Histidine metabolism in Streptococcus parasanguinis ATCC 903
Subsystem of AGORA 1.03 Streptococcus parasanguinis ATCC 903, a genome-scale metabolic model of Streptococcus parasanguinis ATCC 903. It holds 5 reactions and 6 genes.

- L-histidine => Ammonium + Urocanate in the cytosol. Histidase, encoded by g.3590.peg.822.
- H2O + Urocanate => 4-Imidazolone-5-propanoate in the cytosol. Urocanase (EC 4.2.1.49), encoded by g.3590.peg.725.
- 4-Imidazolone-5-propanoate + H2O => N-Formimidoyl-L-glutamate + H+ in the cytosol. Imidazolonepropionase (EC 3.5.2, 3.5.2.7), encoded by g.3590.peg.572.
- N-Formimidoyl-L-glutamate + H2O + H+ => Formamide + L-glutamate(1-) in the cytosol. formimidoylglutamase (EC 3.5.3.8), encoded by g.3590.peg.972 or g.3590.peg.540.
- H+ + L-histidine => CO2 + histamium in the cytosol. Histidine Decarboxylase (EC 4.1.1.22, 4.1.1.28), encoded by g.3590.peg.1441.